# Methionine Biosynthesis (SMP0395071)

Organism: Plesiomonas shigelloides 302-73
Category: Metabolite Pathway / Metabolic
Propagated by homology from SMP0000834

## Summary
This pathway shows the biosynthesis of methionine, which is an energy-costly process. Lysine biosynthesis produces L-Aspartate-semialdehyde, which later on is catalyzed to L-homoserine by bifunctional aspartokinase (also named homoserine dehydrogenase) 1 and 2. Homoserine is then activated by O-succinylation to form O-succinyl-L-homoserine via homoserine O-succinyltransferase (metA). Combining with L-cysteine, O-succinyl-L-homoserine form L-cystathionine and succinic acid by cystathionine gamma-synthase (metB). Cleavage of L-cystathionine by cystathionine beta-lyase (metC) or Protein MalY(as ) generates two small molecules: homocysteine and 2-aminoprop-2-enoate. Methionine synthase(MetH) or 5-methyltetrahydropteroyltriglutamate--homocysteine methyltransferase(MetE) will catalyzehomocysteine to form the final product: methionine. In E.coli, MetH can only function with existence of cobalamin (Vitamin B12), which can be available in the guy; without cobalamin, MetE will not be repressed so that it will catalyze the methionine. Methionine can be transported out of cell (into periplasmic space) by leucine efflux transporter.